One subsystem of 1114_or_mb1_mdr_rdr_dp_mb2_lib_bz_fix (JorgeAEP/JorgeEspejel_MasterThesis), a genome-scale metabolic model of an organism or community that the file does not name: 22 reactions and 28 genes.
The model file names no subsystems; reactions are grouped by the subsystem or pathway that their identifiers have in BiGG, VMH, KEGG or MetaCyc, so a group may be only a fragment of its pathway.

reaction | equation | compartment | EC | gene rule | PMID
Adenylosuccinate synthase | L-Aspartate + GTP + IMP → N6-(1,2-Dicarboxyethyl)-AMP + GDP + 2 H+ + Phosphate | cytosol | 6.3.4.4 | OCMEHE_00933 | -
Adenylsuccinate lyase | N6-(1,2-Dicarboxyethyl)-AMP ⇌ AMP + Fumarate | cytosol | 4.3.2.2 | OCMEHE_00997 | -
Adenylosuccinate lyase | (S)-2-[5-Amino-1-(5-phospho-D-ribosyl)imidazole-4-carboxamido]succinate ⇌ 5-Amino-1-(5-Phospho-D-ribosyl)imidazole-4-carboxamide + Fumarate | cytosol | 4.3.2.2 | OCMEHE_00997 | -
Phosphoribosylaminoimidazolecarboxamide formyltransferase | 10-Formyltetrahydrofolate + 5-Amino-1-(5-Phospho-D-ribosyl)imidazole-4-carboxamide ⇌ 5-Formamido-1-(5-phospho-D-ribosyl)imidazole-4-carboxamide + 5,6,7,8-Tetrahydrofolate | cytosol | 2.1.2.3 | OCMEHE_01477 | -
IMP cyclohydrolase | H2O + IMP ⇌ 5-Formamido-1-(5-phospho-D-ribosyl)imidazole-4-carboxamide | cytosol | 2.1.2.3, 3.5.4.10 | OCMEHE_01477 | -
Phosphoribosylglycinamide formyltransferase | 10-Formyltetrahydrofolate + N1-(5-Phospho-D-ribosyl)glycinamide ⇌ N2-Formyl-N1-(5-phospho-D-ribosyl)glycinamide + H+ + 5,6,7,8-Tetrahydrofolate | cytosol | 2.1.2.2 | OCMEHE_01476 | -
Phosphoribosylformylglycinamidine synthase | ATP + N2-Formyl-N1-(5-phospho-D-ribosyl)glycinamide + L-Glutamine + H2O → ADP + 2-(Formamido)-N1-(5-phospho-D-ribosyl)acetamidine + L-Glutamate + 2 H+ + Phosphate | cytosol | 6.3.5.3 | OCMEHE_00923 or (OCMEHE_00924 and OCMEHE_00926) | -
Phosphoribosylaminoimidazole synthase | ATP + 2-(Formamido)-N1-(5-phospho-D-ribosyl)acetamidine → ADP + 5-amino-1-(5-phospho-D-ribosyl)imidazole + H+ + Phosphate | cytosol | 6.3.3.1 | OCMEHE_00903 | -
Aspartate carbamoyltransferase | L-Aspartate + Carbamoyl phosphate → N-Carbamoyl-L-aspartate + H+ + Phosphate | cytosol | 2.1.3.2 | OCMEHE_02814 | -
Dihydroorotase | (S)-Dihydroorotate + H2O ⇌ N-Carbamoyl-L-aspartate + H+ | cytosol | 3.5.2.3 | OCMEHE_02187 or OCMEHE_02813 | -
CTP synthase (glutamine) | ATP + L-Glutamine + H2O + UTP → ADP + CTP + L-Glutamate + 2 H+ + Phosphate | cytosol | 6.3.4.2 | OCMEHE_02948 | -
Dihydoorotic acid dehydrogenase (quinone8) | (S)-Dihydroorotate + Ubiquinone-8 → Orotate + Ubiquinol-8 | cytosol | - | OCMEHE_02881 | -
Orotate phosphoribosyltransferase | Orotate + 5-Phospho-alpha-D-ribose 1-diphosphate → Orotidine 5'-phosphate + Diphosphate | cytosol | 2.4.2.10 | OCMEHE_00941 | -
Orotidine-5'-phosphate decarboxylase | H+ + Orotidine 5'-phosphate → CO2 + UMP | cytosol | 4.1.1.23 | OCMEHE_02809 | -
Dihydroorotic acid (menaquinone-8) | (S)-Dihydroorotate + Menaquinone 8 → Menaquinol 8 + Orotate | cytosol | - | OCMEHE_02545 | -
Dihydoorotic acid dehydrogenase  irreversible | (S)-Dihydroorotate + O2 → Hydrogen peroxide + Orotate | cytosol | 1.3.99.11 | OCMEHE_02881 | -
Glutamine phosphoribosyldiphosphate amidotransferase | L-Glutamine + H2O + 5-Phospho-alpha-D-ribose 1-diphosphate → L-Glutamate + Diphosphate + 5-Phospho-beta-D-ribosylamine | cytosol | 2.4.2.14 | OCMEHE_00906 | -
Phosphoribosylglycinamide synthase | ATP + Glycine + 5-Phospho-beta-D-ribosylamine ⇌ ADP + N1-(5-Phospho-D-ribosyl)glycinamide + H+ + Phosphate | cytosol | 6.3.4.13 | OCMEHE_00910 | -
IMP dehydrogenase | H2O + IMP + NAD+ → H+ + NADH + Xanthosine 5'-phosphate | cytosol | 1.1.1.205 | OCMEHE_01457 or (OCMEHE_00062 and OCMEHE_01455 and OCMEHE_01457) | -
GMP synthase | ATP + L-Glutamine + H2O + Xanthosine 5'-phosphate → AMP + L-Glutamate + GMP + 2 H+ + Diphosphate | cytosol | 6.3.5.2 | OCMEHE_01462 | -
Phosphoribosylaminoimidazolesuccinocarboxamide synthase | 5-amino-1-(5-phospho-D-ribosyl)imidazole-4-carboxylate + L-Aspartate + ATP → (S)-2-[5-Amino-1-(5-phospho-D-ribosyl)imidazole-4-carboxamido]succinate + ADP + H+ + Phosphate | cytosol | 6.3.2.6 | OCMEHE_00911 | -
YUMP synthetase | Alpha-D-Ribose 5-phosphate + Uracil ⇌ H2O + Pseudouridine 5 phosphate | cytosol | - | OCMEHE_00744 or OCMEHE_01429 or OCMEHE_03138 or (OCMEHE_02887 and OCMEHE_02942) | -

Subsystem: Purine and Pyrimidine Biosynthesis